Thiamine metabolism in an organism or community that the file does not name
Subsystem of 1496.3128.PATRIC.KEGGprot.bhi (csbl/cdifficile_diet_interactions), a genome-scale metabolic model of an organism or community that the file does not name. It holds 9 reactions and 16 genes.
The model file names no subsystems; reactions are grouped by the subsystem or pathway that their identifiers have in BiGG, VMH, KEGG or MetaCyc, so a group may be only a fragment of its pathway.
The model names genes by KEGG entries, such as beo:BEH_07000. These are probably homologs, not this organism's own genes.

- 4-Methyl-5--2-hydroxyethyl-thiazole + ATP <=> ADP + H+ + 4-Methyl-5--2-phosphoethyl-thiazole in the cytosol. Hydroxyethylthiazole Kinase (EC 2.7.1.50), encoded by beo:BEH_07000 or bmet:BMMGA3_07545 or cdc:CD196_1523.
- 4-Methyl-5--2-phosphoethyl-thiazole + 4-Amino-2-methyl-5-diphosphomethylpyrimidine + H+ <=> Thiamine phosphate + PPi in the cytosol. Tmp-Ppase (EC 2.5.1.3), encoded by cdf:CD630_17060 or pbj:VN24_01925 or cdc:CD196_1524.
- H2O + Thiamine phosphate => Phosphate + H+ + Thiamin in the cytosol. Rxnqt-4191.D (EC 3.1.3.-, 3.1.3.100, 3.1.3.2), encoded by cdf:CD630_25760 or psuu:Psuf_007680 or cdc:CD196_3166 or llm:llmg_1854 or ddh:Desde_2778.
- Thiamin + ATP <=> TPP + AMP + H+ in the cytosol. Thiamine Pyrophosphokinase (EC 2.7.6.2), encoded by cdc:CD196_2413 or jpo:G7058_02120.
- H2O + TPP <=> Phosphate + H+ + Thiamine phosphate in the cytosol. Thiamin Diphosphate Phosphohydrolase (EC 3.6.1.15), encoded by cdf:CD630_25760 or psuu:Psuf_007680 or cdc:CD196_3166 or ddh:Desde_2778.
- Pyruvate + H+ + Glyceraldehyde3-phosphate => CO2 + 1-deoxy-D-xylulose5-phosphate in the cytosol. 1-Deoxy-D-Xylulose-5-Phosphate Synthase (EC 2.2.1.7), encoded by cdc:CD196_1067.
- Toxopyrimidine + ATP <=> ADP + H+ + 4-Amino-5-phosphomethyl-2-methylpyrimidine in the cytosol. Hydroxymethylpyrimidine Kinase (Phosphorylating) (EC 2.7.1.49), encoded by cdf:CD630_15990.
- 4-Amino-5-phosphomethyl-2-methylpyrimidine + ATP <=> ADP + 4-Amino-2-methyl-5-diphosphomethylpyrimidine in the cytosol. Hydroxymethylpyrimidine Phosphokinase (EC 2.7.4.7), encoded by cdf:CD630_15990.
- (2R,5Z)-4-methyl-5-[2-(phosphonatooxy)ethylidene]-2,5-dihydro-1,3-thiazole-2-carboxylate => 2-(2-Carboxy-4-methylthiazol-5-yl)ethyl phosphate in the cytosol. 2-(2-carboxy-4-methylthiazol-5-yl)ethyl phosphate isomerase (EC 5.3.99.10), encoded by bthi:BTK_04255.